Valine, leucine, and isoleucine metabolism in Synechococcus elongatus PCC 7942 = FACHB-805
Subsystem of synechococcus_standard_minmedia (Robaina/cgem_galapagos), a genome-scale metabolic model of Synechococcus elongatus PCC 7942 = FACHB-805. It holds 9 reactions and 1 gene.
The model file names no subsystems; reactions are grouped by the subsystem or pathway that their identifiers have in BiGG, VMH, KEGG or MetaCyc, so a group may be only a fragment of its pathway.

reaction | equation | compartment | EC | gene rule | PMID
Leucine transaminase | 2-Oxoglutarate + L-Leucine <=> 4-Methyl-2-oxopentanoate + L-Glutamate | cytosol | 2.6.1.42, 2.6.1.6, 2.6.1.67 | None [Synpcc7942_1029] | -
Isoleucine transaminase | 2-Oxoglutarate + L-Isoleucine <=> (S)-3-Methyl-2-oxopentanoic acid + L-Glutamate | cytosol | 2.6.1.42 | None [Synpcc7942_1029] | -
Valine transaminase | 2-Oxoglutarate + L-Valine <=> 3-Methyl-2-oxobutanoic acid + L-Glutamate | cytosol | 2.6.1.42, 2.6.1.6 | None [Synpcc7942_1029] | -
Valine-pyruvate aminotransferase | 3-Methyl-2-oxobutanoic acid + L-Alanine => Pyruvate + L-Valine | cytosol | 2.6.1.66 | None [Synpcc7942_2258] | -
2-isopropylmalate synthase | 3-Methyl-2-oxobutanoic acid + Acetyl-CoA + H2O => (2S)-2-Isopropylmalate + CoA + H+ | cytosol | 2.3.3.13 | None [Synpcc7942_0428] | -
Dihydroxy-acid dehydratase (2,3-dihydroxy-3-methylbutanoate) | 2,3-Dihydroxy-3-methylbutanoate => 3-Methyl-2-oxobutanoic acid + H2O | cytosol | 4.2.1.9 | None [Synpcc7942_0626] | -
Dihydroxy-acid dehydratase (2,3-dihydroxy-3-methylpentanoate) | (R)-2,3-Dihydroxy-3-methylpentanoate => (S)-3-Methyl-2-oxopentanoic acid + H2O | cytosol | 4.2.1.9 | None [Synpcc7942_0626] | -
3-isopropylmalate dehydrogenase | (2R,3S)-3-Isopropylmalate + NAD+ => (2S)-2-Isopropyl-3-oxosuccinate + H+ + NADH | cytosol | 1.1.1.85 | None [Synpcc7942_1505] | -
2-Oxo-4-methyl-3-carboxypentanoate decarboxylation | (2S)-2-Isopropyl-3-oxosuccinate + H+ => 4-Methyl-2-oxopentanoate + CO2 | cytosol | 1.1.1.85 | - | -